Transport in Bifidobacteriaceae bacterium NR044
Subsystem of 2676752.3 (emmamglass/bacterialvaginosis_interactions), a genome-scale metabolic model of Bifidobacteriaceae bacterium NR044. It holds 62 reactions.
The model file names no subsystems; reactions are grouped by the subsystem or pathway that their identifiers have in BiGG, VMH, KEGG or MetaCyc, so a group may be only a fragment of its pathway.

1. Tetrathionate Reductase (rxn13752_c)
   Tetrathionate [extracellular] + methymenaquinol 7 [extracellular] <-> methylmenaquinone 7 [cytosol] + 2 H2S2O3 [cytosol]

2. Fe (III) Reductase (methylmenaquinone 7: 2H per 2 e-) (rxn13703_c)
   2 fe3 [extracellular] + methymenaquinol 7 [extracellular] <-> 2 H+ [cytosol] + 2 Fe2+ [cytosol] + methylmenaquinone 7 [cytosol]

3. Sulfite Reductase (methylmenaquinone) (rxn13746_c)
   Sulfite [extracellular] + 3 methymenaquinol 7 [extracellular] <-> 3 H2O [cytosol] + H2S [cytosol] + 3 methylmenaquinone 7 [cytosol]

4. Co(III) Reductase: S. oneidensis (rxn13679_c)
   2 Co3+ [extracellular] + methymenaquinol 7 [extracellular] <-> 2 H+ [cytosol] + 2 Co2+ [cytosol] + methylmenaquinone 7 [cytosol]

5. Rxnbwi-115367.Ce (rxn05166_c)
   Co2+ [extracellular] + H2O [extracellular] + ATP [cytosol] <-> ADP [cytosol] + Phosphate [cytosol] + H+ [cytosol] + Co2+ [cytosol]

6. fatty acid peroxisomal transport (rxn09842_c)
   tetracosanoate [extracellular] <-> tetracosanoate [cytosol]

7. UDP-N-acetyl-D-glucosamine transport via diffusion (extracellular to periplasm) (rxn09342_c)
   UDP-N-acetylglucosamine [extracellular] <-> UDP-N-acetylglucosamine [cytosol]

8. magnesium transport in/out via permease (no H+) (rxn05616_c), EC 1.A.35.-.-
   Mg [extracellular] <-> Mg [cytosol]

9. Intracellular_FADH2_transport (rxn31570_c)
   FADH2 [extracellular] <-> FADH2 [cytosol]

10. 5-Methyltetrahydrofolate mitochondrial transport via diffusion (rxn09789_c)
   5-Methyltetrahydrofolate [extracellular] <-> 5-Methyltetrahydrofolate [cytosol]

11. farnesyl diphosphate transport (mitochondrial) (rxn13290_c)
   Farnesyldiphosphate [extracellular] <-> Farnesyldiphosphate [cytosol]

12. Acyl-[acyl-carrier-protein] transporter, mitochondrial (rxn13152_c)
   Acetyl-ACP [extracellular] <-> Acetyl-ACP [cytosol]

13. fatty acid peroxisomal transport via ABC system (rxn09851_c)
   H2O [extracellular] + Tetradecenoyl-CoA [extracellular] + ATP [cytosol] <-> Tetradecenoyl-CoA [cytosol] + ADP [cytosol] + Phosphate [cytosol] + H+ [cytosol]

14. Dipeptide transport (ala-his) (rxn30265_c)
   L-ala-L-his [extracellular] <-> L-ala-L-his [cytosol]

15. squalene endoplamic reticular transport (rxn09639_c)
   Supraene [extracellular] <-> Supraene [cytosol]

16. - (rxn32282_c)
   Malonyl-CoA [extracellular] <-> Malonyl-CoA [cytosol]

17. Fructoselysine transport via proton symport (periplasm) (rxn08533_c)
   fructoselysine [extracellular] + H+ [extracellular] <-> fructoselysine [cytosol] + H+ [cytosol]

18. dAMP transport via diffusion (extracellular to periplasm) (rxn08303_c)
   dAMP [extracellular] <-> dAMP [cytosol]

19. JM_Cre_733 (rxn34088_c)
   Oxaloacetate [extracellular] + H+ [extracellular] + Citrate [extracellular] <-> Citrate [cytosol] + Oxaloacetate [cytosol] + H+ [cytosol]

20. malate/oxaloacetate shuttle (rxn09836_c)
   Oxaloacetate [extracellular] + L-Malate [extracellular] <-> Oxaloacetate [cytosol] + L-Malate [cytosol]

21. Acyl-[acyl-carrier-protein] transporter (rxn32377_c)
   hexadecanoyl-acp [extracellular] <-> hexadecanoyl-acp [cytosol]

22. Chloride/Proton Antiport (rxn08233_c)
   2 Cl- [extracellular] + H+ [extracellular] <-> H+ [cytosol] + 2 Cl- [cytosol]

23. calcium (Ca+2) transport via diffusion (extracellular to periplasm) (rxn08186_c)
   Ca2+ [extracellular] <-> Ca2+ [cytosol]

24. catechol transport via diffusion ( periplasm) (rxn12790_c)
   Catechol [extracellular] <-> Catechol [cytosol]

25. Dipeptide transport (met-ala) (rxn30281_c)
   L-met-L-ala [extracellular] <-> L-met-L-ala [cytosol]

26. Dipeptide transport (ala-gln) (rxn30269_c)
   L-ala-L-gln [extracellular] <-> L-ala-L-gln [cytosol]

27. Mitochondrial thiamine pyrophosphate carrier 1 (rxn13096_c)
   TPP [extracellular] <-> TPP [cytosol]

28. Transport of dethiobiotin, mitochondrial (rxn13121_c)
   Dethiobiotin [extracellular] <-> Dethiobiotin [cytosol]

29. 3-Methyl-2-oxopentanoate transport, diffusion, mitochondrial (rxn09798_c)
   3MOP [extracellular] <-> 3MOP [cytosol]

30. Dipeptide transport (ala-leu) (rxn30267_c)
   L-ala-L-leu [extracellular] <-> L-ala-L-leu [cytosol]

31. Quinolinate reversible mitochondrial transport (rxn09716_c)
   Quinolinate [extracellular] <-> Quinolinate [cytosol]

32. 3-methyl-2-oxobutanoate transport, diffusion, mitochondrial (rxn09799_c)
   3-Methyl-2-oxobutanoate [extracellular] <-> 3-Methyl-2-oxobutanoate [cytosol]

33. Trans-Rxnbwi-115486.Ce.Maizeexp.D-Ala-D-Ala_D-Ala-D-Ala (rxn29313_c)
   Ala-Ala [extracellular] <-> Ala-Ala [cytosol]

34. L-Prolinylglycine transport via diffusion (extracellular to periplasm) (rxn09190_c)
   L-Prolinylglycine [extracellular] <-> L-Prolinylglycine [cytosol]

35. sulfate transport exchange via proton symport (rxn10604_c)
   H+ [extracellular] + Sulfite [extracellular] <-> H+ [cytosol] + Sulfite [cytosol]

36. 3-Oxalomalate transport via proton symport (rxn12545_c)
   3-Oxalomalate [extracellular] + 3 H+ [extracellular] <-> 3-Oxalomalate [cytosol] + 3 H+ [cytosol]

37. manganese transport in via permease (no H+) (rxn08947_c)
   Mn2+ [extracellular] <-> Mn2+ [cytosol]

38. sphinganine 1-phosphate endoplasmic reticular transport (rxn13396_c)
   Sphinganine 1-phosphate [extracellular] <-> Sphinganine 1-phosphate [cytosol]

39. LalaDgluMdapDala (pentapeptide) transport via diffusion (extracellular to periplasm) (rxn08009_c)
   L-alanine-D-glutamate-meso-2,6-diaminoheptanedioate-D-alanine [extracellular] <-> L-alanine-D-glutamate-meso-2,6-diaminoheptanedioate-D-alanine [cytosol]

40. TRANS-RXN0-479.cp (rxn29219_c)
   Selenite [extracellular] + H2O [extracellular] + ATP [cytosol] <-> ADP [cytosol] + Phosphate [cytosol] + H+ [cytosol] + Selenite [cytosol]

41. TRANS-RXN0-480.cp (rxn29220_c)
   Selenocysteine [extracellular] <-> Selenocysteine [cytosol]

42. sulfate transport via sodium symport (rxn12811_c)
   Sulfate [extracellular] + 2 Na+ [extracellular] <-> Sulfate [cytosol] + 2 Na+ [cytosol]

43. all-trans-Octaprenyl diphosphate (rxn09732_c)
   Farnesylfarnesylgeraniol [extracellular] <-> Farnesylfarnesylgeraniol [cytosol]

44. Trans-Rxnavi-26433.Ce.Brachyexp.Cpd0-1133_Cpd0-1133 (rxn29456_c)
   Celloheptaose [extracellular] <-> Celloheptaose [cytosol]

45. aspartate-glutamate peroxisomal shuttle (rxn09865_c)
   L-Glutamate [extracellular] + L-Aspartate [extracellular] <-> L-Glutamate [cytosol] + L-Aspartate [cytosol]

46. - (rxn32502_c)
   L-Glutamate [extracellular] + L-Proline [extracellular] <-> L-Glutamate [cytosol] + L-Proline [cytosol]

47. Cotransport of L-cysteine and H+ (rxn47074_c)
   2 H+ [extracellular] + 2 L-Cysteine [extracellular] <-> 2 H+ [cytosol] + 2 L-Cysteine [cytosol]

48. tryptophan uptake (rxn05222_c)
   L-Tryptophan [extracellular] <-> L-Tryptophan [cytosol]

49. Cotransport of L-phenylalanine and H+ (rxn40745_c)
   2 L-Phenylalanine [extracellular] + 2 H+ [extracellular] <-> 2 L-Phenylalanine [cytosol] + 2 H+ [cytosol]

50. L-Lysine Transport Out Via Proton Antiport Reversible (rxn05305_c)
   L-Lysine [extracellular] + H+ [extracellular] <-> L-Lysine [cytosol] + H+ [cytosol]

51. Cotransport of L-methionine and H+ (rxn47471_c)
   2 L-Methionine [extracellular] + 2 H+ [extracellular] <-> 2 L-Methionine [cytosol] + 2 H+ [cytosol]

52. Cotransport of L-serine and H+ (rxn42988_c)
   2 L-Serine [extracellular] + 2 H+ [extracellular] <-> 2 L-Serine [cytosol] + 2 H+ [cytosol]

53. Trans-Rxnbwi-115637.Ce.Maizeexp.Thr_Thr (rxn05300_c)
   H+ [extracellular] + L-Threonine [extracellular] <-> H+ [cytosol] + L-Threonine [cytosol]

54. Cotransport of L-alanine and H+ (rxn47859_c)
   2 L-Alanine [extracellular] + 2 H+ [extracellular] <-> 2 L-Alanine [cytosol] + 2 H+ [cytosol]

55. sodium independent glutamine/arginine exchange (rxn27379_c)
   L-Arginine [extracellular] + L-Glutamine [extracellular] <-> L-Arginine [cytosol] + L-Glutamine [cytosol]

56. L-tyrosine transport via diffusion (extracellular to periplasm) (rxn09339_c)
   L-Tyrosine [extracellular] <-> L-Tyrosine [cytosol]

57. Cotransport of L-leucine and H+ (rxn46214_c)
   2 H+ [extracellular] + 2 L-Leucine [extracellular] <-> 2 H+ [cytosol] + 2 L-Leucine [cytosol]

58. Cotransport of L-glycine and H+ (rxn42058_c)
   2 Glycine [extracellular] + 2 H+ [extracellular] <-> 2 Glycine [cytosol] + 2 H+ [cytosol]

59. Trans-Rxnbwi-115637.Ce.Maizeexp.Asn_Asn (rxn05508_c)
   H+ [extracellular] + L-Asparagine [extracellular] <-> H+ [cytosol] + L-Asparagine [cytosol]

60. Cotransport of L-histidine and H+ (rxn44825_c)
   2 H+ [extracellular] + 2 L-Histidine [extracellular] <-> 2 H+ [cytosol] + 2 L-Histidine [cytosol]

61. Trans-Rxnbwi-115637.Ce.Maizeexp.Ile_Ile (rxn05244_c)
   H+ [extracellular] + L-Isoleucine [extracellular] <-> H+ [cytosol] + L-Isoleucine [cytosol]

62. Trans-Rxnbwi-115637.Ce.Maizeexp.Val_Val (rxn05669_c)
   H+ [extracellular] + L-Valine [extracellular] <-> H+ [cytosol] + L-Valine [cytosol]